AGORA2 Escherichia coli KTE10: Vitamin A metabolism
Organism: Escherichia coli KTE10
6 reactions and 14 genes.

1. Retinol Dehydrogenase (All-Trans), EC 1.1.1.1, 1.1.1.105
   NAD+ + All-trans-Retinol ⇌ H+ + NADH + All-trans-Retinal  (cytosol)
   Genes: WCM_RS18570 or WCM_RS26330 or WCM_RS07770 or WCM_RS12630 or WCM_RS06695 or WP_000855625.1 or WP_001148851.1 or WP_001058802.1 or WCM_RS06450 or WCM_RS14745

2. Retinal Dehydrogenase, EC 1.2.1.36
   H2O + NAD+ + All-trans-Retinal → 2 H+ + NADH + all-trans-retinoate  (cytosol)
   Genes: WCM_RS07125

3. Retinol Isomerase (11-Cis), EC 5.2.1.7
   All-trans-Retinol ⇌ 11-cis-retinol  (cytosol)
   Genes: WP_001216325.1

4. Long-Chain-Alcohol O-Fatty-Acyltransferase, EC 2.3.1.75, 2.3.1.76, 2.3.1.135
   Palmitoyl-CoA (n-C16:0CoA) + 11-cis-retinol ⇌ 11-Cis-Retinyl-Palmitate + CoA  (cytosol)
   Genes: WCM_RS01960 or WP_001515650.1

5. Acyl-CoA:retinol O-acyltransferase
   Acyl coenzyme A + All-trans-Retinol ⇌ Retinyl Ester + CoA + H+  (cytosol)
   Genes: WP_001515650.1 or WCM_RS01960

6. retinal:NAD+ oxidoreductase
   9-cis-Retinal + H2O + NAD+ ⇌ 9-cis-retinoate + 2 H+ + NADH  (cytosol)
   Genes: WCM_RS07125